Organism: Rattus norvegicus
Category: Metabolite Pathway / Metabolic
Propagated by homology from SMP0

Summary
Phosphatidylethanolamines (PE) are a class of phospholipids that incorporate a phosphoric acid headgroup into a diacylglycerol backbone. They are the second most abundant phospholipid in eukaryotic cell membranes, and contrary to phosphatidylcholine, it is concentrated with phosphatidylserine in the cell membrane's inner leaflet. In the visualization, all enzymes that are dark green in colour are membrane-localized. The first pathway synthesizes phosphatidylethanolamine from ethanolamine via the Kennedy pathway. First, the cytosol-localized enzyme choline/ethanolamine kinase catalyzes the conversion of choline into phosphocholine. Second, choline-phosphate cytidylyltransferase, localized to the endoplasmic reticulum membrane, catalyzes the conversion of phosphocholine to CDP-choline. Last, choline/ethanolaminephosphotransferase catalyzes phosphatidylcholine biosynthesis from CDP-choline. It requires either magnesium or manganese ions as cofactors. Phosphatidylethanolamine is also synthesized from phosphatidylserine at the mitochondrial inner membrane by phosphatidylserine decarboxylase. Phosphatidylserine, itself, is synthesized using a base-exchange reaction with phosphatidylcholine. This reaction is catalyzed by phosphatidylserine synthase which is located in the endoplasmic reticulum membrane.

Reactions and transport
1. PC(18:0/18:3(6Z,9Z,12Z)) + L-Serine => PS(18:0/18:3(6Z,9Z,12Z)) + Choline; enzyme: Phosphatidylserine synthase 1 (Ptdss1); EC 2.7.8.-
2. Transport: PS(18:0/18:3(6Z,9Z,12Z)) [Endoplasmic Reticulum Membrane] => PS(18:0/18:3(6Z,9Z,12Z)) [Mitochondrial Inner Membrane]
3. PS(18:0/18:3(6Z,9Z,12Z)) => Carbon dioxide + PE(18:0/18:3(6Z,9Z,12Z)); enzyme: Phosphatidylserine decarboxylase proenzyme, mitochondrial (Pisd)
4. Transport: PE(18:0/18:3(6Z,9Z,12Z)) [Endoplasmic Reticulum Membrane] => PE(18:0/18:3(6Z,9Z,12Z)) [Mitochondrial Inner Membrane]
5. Ethanolamine + Adenosine triphosphate => Adenosine diphosphate + Hydrogen Ion + O-Phosphoethanolamine; enzyme: Choline/ethanolamine kinase (Chka); EC 2.7.1.82
6. Cytidine triphosphate + O-Phosphoethanolamine => CDP-Ethanolamine + Pyrophosphate; enzyme: Ethanolamine-phosphate cytidylyltransferase (Pcyt2); EC 2.7.7.14
7. CDP-Ethanolamine + DG(18:0/18:3(6Z,9Z,12Z)/0:0) => Cytidine monophosphate + PE(18:0/18:3(6Z,9Z,12Z)); enzyme: Cholinephosphotransferase 1 (Chpt1)

Linked pathways
Phosphatidylcholine Biosynthesis via PC(18:0/18:3(6Z,9Z,12Z))

Proteins
Phosphatidylserine decarboxylase proenzyme, mitochondrial (Pisd, D3ZAW2); Phosphatidylserine synthase 1 (Ptdss1, Q5PQL5); Ethanolamine-phosphate cytidylyltransferase (Pcyt2, O88637); Choline kinase alpha (Chka, Q01134); Cholinephosphotransferase 1 (Chpt1, Q66H21)

Metabolites
Adenosine diphosphate; Adenosine triphosphate; CDP-Ethanolamine; Carbon dioxide; Choline; Cytidine monophosphate; Cytidine triphosphate; DG(18:0/18:3(6Z,9Z,12Z)/0:0); Ethanolamine; Hydrogen Ion; L-Serine; O-Phosphoethanolamine; PC(18:0/18:3(6Z,9Z,12Z)); PE(18:0/18:3(6Z,9Z,12Z)); PS(18:0/18:3(6Z,9Z,12Z)); Pyrophosphate

References
PMID 15057822, PMID 15632090, PMID 22673903, PMID 15489334, PMID 6862014, PMID 2618245

Pathway: Phosphatidylethanolamine Biosynthesis PE(18:0/18:3(6Z,9Z,12Z)) (SMP0087619, PW088638)